SRR9274718.asm1 (Gibbons-Lab/2021_microbiome_course_data): Purine metabolism (De novo)
Organism: an organism or community that the file does not name
3 reactions and 4 genes.
The model file names no subsystems; reactions are grouped by the subsystem or pathway that their identifiers have in BiGG, VMH, KEGG or MetaCyc, so a group may be only a fragment of its pathway.

- ATP + Glycine + 5-Phospho-beta-D-ribosylamine <-> ADP + N1-(5-Phospho-D-ribosyl)glycinamide + H+ + Phosphate in the cytosol. Phosphoribosylamine---glycine ligase (EC 6.3.4.13), encoded by k141_6_11. KEGG R04144; MetaNetX MNXR103139.
- ATP + 2-(Formamido)-N1-(5-phospho-D-ribosyl)acetamidine -> ADP + 5-amino-1-(5-phospho-D-ribosyl)imidazole + Phosphate + H+ in the cytosol. Phosphoribosylformylglycinamidine cyclo-ligase (EC 6.3.3.1), encoded by k141_6_10. Rhea 23032, 23033; MetaNetX MNXR138720.
- 5-amino-1-(5-phospho-D-ribosyl)imidazole + ATP + CO2 + H2O -> 5-amino-1-(5-phospho-D-ribosyl)imidazole-4-carboxylate + ADP + 2 H+ + Phosphate in the cytosol. Phosphoribosylaminoimidazole carboxylase  ATP dependent, encoded by k141_6_14 and k141_6_15. MetaNetX MNXR95643.